A KEGG organism pathway
Organism: Stutzerimonas stutzeri RCH2 (Prokaryotes > Bacteria > other Gammaproteobacteria > Stutzerimonas)
Derived from the reference map by orthology, which does not show that the pathway is active here.

[Genes]
Psest_0349: DNA polymerase III, alpha subunit (gram-positive type) [K02342; EC 2.7.7.7]
Psest_2074: DNA polymerase III, epsilon subunit [K02342; EC 2.7.7.7]
Psest_2827: DNA-directed DNA polymerase III PolC [K02337; EC 2.7.7.7]
Psest_2547: DNA polymerase III, subunit gamma/tau [K02343; EC 2.7.7.7]
Psest_1694: DNA polymerase III, delta prime subunit [K02341; EC 2.7.7.7]
Psest_0523: DNA polymerase III, delta subunit [K02340; EC 2.7.7.7]
Psest_1234: DNA polymerase III, chi subunit [K02339; EC 2.7.7.7]
Psest_0003: DNA polymerase III, beta subunit [K02338; EC 2.7.7.7]
Psest_0698: primary replicative DNA helicase [K02314; EC 5.6.2.3]
Psest_3681: DNA primase, catalytic core [K02316; EC 2.7.7.101]
Psest_3574: single stranded DNA-binding protein [K03111]
Psest_2073: ribonuclease HI [K03469; EC 3.1.26.4]
Psest_2828: ribonuclease HII [K03470; EC 3.1.26.4]
Psest_4219: DNA polymerase I [K02335; EC 2.7.7.7]
Psest_0318: NAD-dependent DNA ligase [K01972; EC 6.5.1.2]
Psest_2508: DNA ligase, NAD-dependent [K01972; EC 6.5.1.2]

Name of this pathway: DNA replication - Stutzerimonas stutzeri RCH2
KEGG pathway psh03030
Class: Genetic Information Processing > Replication and repair
